GEM_coregens_L_crispatus_in_MRS (Wannesvb/2025_GEMS_syncom_vagina): Fatty acid synthesis
Organism: an organism or community that the file does not name
8 reactions and 1 gene.
The model file names no subsystems; reactions are grouped by the subsystem or pathway that their identifiers have in BiGG, VMH, KEGG or MetaCyc, so a group may be only a fragment of its pathway.

- 14 H+ + Isobutyryl-CoA + 5 Malonyl CoA + 10 NADPH => 5 CO2 + 6 CoA + Fatty acid (Iso-C14:0) + 4 H2O + 10 NADP+ in the cytosol. B-ketoacyl synthetase (Iso-C14:0) (EC 2.3.1.41), encoded by GCF_002218655_1_ASM221865v1_protein_faa_WP_035443121_1.
- 17 H+ + Isovaleryl-CoA + 6 Malonyl CoA + 12 NADPH => 6 CO2 + 7 CoA + Fatty acid (Iso-C17:0) + 5 H2O + 12 NADP+ in the cytosol. B-ketoacyl synthetase (Iso-C17:0) (EC 2.3.1.41), encoded by GCF_002218655_1_ASM221865v1_protein_faa_WP_035443121_1.
- 2-Methylbutanoyl-CoA + 17 H+ + 6 Malonyl CoA + 12 NADPH => 6 CO2 + 7 CoA + Fatty acid (Anteiso-C17:0) + 5 H2O + 12 NADP+ in the cytosol. B-ketoacyl synthetase (Anteiso-C17:0) (EC 2.3.1.41), encoded by GCF_002218655_1_ASM221865v1_protein_faa_WP_035443121_1.
- Acetyl-CoA + 23 H+ + 8 Malonyl CoA + 16 NADPH => 8 CO2 + 9 CoA + 7 H2O + 16 NADP+ + Octadecanoate (n-C18:0) in the cytosol. B-ketoacyl synthetase (octadecanoate) (EC 2.3.1.41), encoded by GCF_002218655_1_ASM221865v1_protein_faa_WP_035443121_1.
- 14 H+ + Isovaleryl-CoA + 5 Malonyl CoA + 10 NADPH => 5 CO2 + 6 CoA + Fatty acid (Iso-C15:0) + 4 H2O + 10 NADP+ in the cytosol. B-ketoacyl synthetase (Iso-C15:0) (EC 2.3.1.41), encoded by GCF_002218655_1_ASM221865v1_protein_faa_WP_035443121_1.
- 2-Methylbutanoyl-CoA + 14 H+ + 5 Malonyl CoA + 10 NADPH => 5 CO2 + 6 CoA + Fatty acid (Anteiso-C15:0) + 4 H2O + 10 NADP+ in the cytosol. B-ketoacyl synthetase (Anteiso-C15:0) (EC 2.3.1.41), encoded by GCF_002218655_1_ASM221865v1_protein_faa_WP_035443121_1.
- 17 H+ + Isobutyryl-CoA + 6 Malonyl CoA + 12 NADPH => 6 CO2 + 7 CoA + Fatty acid (iso-C16:0) + 5 H2O + 12 NADP+ in the cytosol. B-ketoacyl synthetase (Iso-C16:0) (EC 2.3.1.41), encoded by GCF_002218655_1_ASM221865v1_protein_faa_WP_035443121_1.
- Acetyl-CoA + 19 H+ + 7 Malonyl CoA + 13 NADPH => 7 CO2 + 8 CoA + 6 H2O + Hexadecenoate (n-C16:1) + 13 NADP+ in the cytosol. B-ketoacyl synthetase (n-C16:1), encoded by GCF_002218655_1_ASM221865v1_protein_faa_WP_035443121_1.